Lipoic Acid Metabolism (SMP0385194)

Organism: Citrobacter freundii UCI 31
Category: Metabolite Pathway / Metabolic
Propagated by homology from SMP0000793

Description:
Lipoic acid metabolism starts with caprylic acid being introduced into the cytoplasm, however, no transporter has been identified yet. i) Once caprylic acid is in the cytoplasm, it can react with a holo-acp through an ATP-driven 2-acylglycerophosphoethanolamine acyltransferase/acyl-ACP synthetase resulting in pyrophosphate, AMP, and octanoyl-[acp]. The latter compound can also be obtained from palmitate biosynthesis. ii) Octanoyl-acp then interacts with a lipoyl-carrier protein L-lysine through an octanoyltransferase resulting in a hydrogen ion, a holo-acyl-acp, and an N6-(octanoyl)lysine. iii) N6-(octanoyl)lysine reacts with an S-adenosylmethionine, a sulfurated[sulfur carrier], and a reduced ferredoxin through a lipoate-protein ligase A, resulting in a 5-deoxyadenosine, an L-methionine, an unsulfurated [sulfur carrier], oxidized ferredoxin, and protein N6-(octanoyl)lysine. Caprylic acid can also interact with ATP and a lipoyl-carrier protein-L-lysine through a lipoate-protein ligase A resulting in an AMP, pyrophosphate, hydrogen ion, and protein N6-(octanoyl)lysine. The latter compound reacts with an S-adenosylmethionine, a sulfurated[sulfur carrier] and a reduced ferredoxin through a lipoate-protein ligase A, resulting in a 5-deoxyadenosine, an L-methionine, an unsulfurated [sulfur carrier], oxidized ferredoxin, and a protein N6-(octanoyl)lysine. R-Lipoic acid can be absorbed from the environment, as seen in studies by Morris TW. In this pathway, the lipoyl-protein ligase LplA utilizes pre-existing lipoate that has been imported from outside the cell, and thus catalyzes a salvage pathway. Lipoic acid interacts with ATP and hydrogen ion through a lipoyl-protein ligase A, resulting in a pyrophosphate and a lipoyl-AMP (lipoyl-adenylate). This compound then interacts with a lipoyl-carrier protein-L-lysine through a lipoate-protein ligase A resulting in an AMP, a hydrogen ion, and a protein N6-(lipoyl) lysine. It has been suggested that the conversion of octanoylated-domains into lipoylated ones described in this pathway may be a type of a repair pathway, activated only if the other lipoate biosynthetic pathways are malfunctioning.